Glyoxylate and dicarboxylate metabolism in Klebsiella pneumoniae NTUH K2044
Subsystem of AGORA2 Klebsiella pneumoniae NTUH K2044, a genome-scale metabolic model of Klebsiella pneumoniae NTUH K2044, version 2.01. It holds 21 reactions and 58 genes.
Reactions are grouped by the subsystem they have in other AGORA2 strains.

1. 2-Hydroxy-3-oxoadipate glyoxylate-lyase (carboxylating) (2H3OGL)
   2-Hydroxy-3-oxoadipate + CO2 <-> 2-Oxoglutarate + glyoxylate + H+  (cytoplasm)
   Genes: WP_004214600.1 or KP1_RS18135

2. glyoxalate carboligase (GLXCL), EC 4.1.1.47
   2 glyoxylate + H+ -> 2-Hydroxy-3-oxopropanoate + CO2  (cytoplasm)
   Genes: KP1_RS06440 or WP_012737530.1

3. hydroxypyruvate isomerase (HPYRI), EC 5.3.1.22
   3-hydroxypyruvate <-> 2-Hydroxy-3-oxopropanoate  (cytoplasm)
   Genes: KP1_RS19640 or KP1_RS06445 or WP_012737531.1 or KP1_RS12275

4. tartronate semialdehyde reductase irreversible (TRSAR)
   2-Hydroxy-3-oxopropanoate + H+ + NADH -> D-glycerate + NAD+  (cytoplasm)
   Genes: WP_002917952.1 or WP_012737532.1 or KP1_RS06450 or KP1_RS22560 or WP_012737532.1 or WP_002917952.1 or KP1_RS06450 or KP1_RS22560

5. Glycerate Kinase (GLYCK2), EC 2.7.1.165, 2.7.1.31
   ATP + D-glycerate -> D-Glycerate 2-phosphate + ADP + H+  (cytoplasm)
   Genes: WP_002907739.1 or KP1_RS14225 or KP1_RS18685

6. tartronate semialdehyde reductase, NADP (TRSARry), EC 1.1.1.60
   2-Hydroxy-3-oxopropanoate + H+ + NADPH <-> D-glycerate + NADP+  (cytoplasm)
   Genes: KP1_RS06450 or WP_002917952.1 or WP_012737532.1 or KP1_RS22560 or WP_002917952.1 or WP_012737532.1 or KP1_RS06450 or KP1_RS22560

7. Glyoxylate Oxidase (GLXO1)
   glyoxylate + H2O + NAD+ -> 2 H+ + NADH + oxalate(2-)  (cytoplasm)
   Genes: WP_012737581.1 or WP_014907690.1 or KP1_RS06880 or WP_004151568.1 or WP_014906987.1 or WP_004152003.1 or WP_004190944.1 or KP1_RS19830 or WP_014907057.1

8. Glyoxylate synthase, reversible (GLXS), EC 2.3.3.9
   CoA + H+ + L-malate <-> Acetyl-CoA + glyoxylate + H2O  (cytoplasm)
   Genes: 484021.4.224_44.peg

9. Glycolate dehydrogenase (NAD) (GLYCLTDx), EC 1.1.1.26
   glyoxylate + H+ + NADH -> glycolate + NAD+  (cytoplasm)
   Genes: WP_004892790.1 and unknown gene

10. Glycolate Dehydrogenase (NADP) (GLYCLTDy), EC 1.1.1.79
   glyoxylate + H+ + NADPH -> glycolate + NADP+  (cytoplasm)
   Genes: WP_004892790.1 and unknown gene

11. N,N-Dimethylformamide amidohydrolase (DMFAH)
   DMF|N,N-Dimethylmethanamide|N,N-Dimethylformamide + H2O <-> Dimethylamine + Formate  (cytoplasm)
   Genes: KP1_RS26025 or KP1_RS07065 or KP1_RS09120

12. Formate Dehydrogenase (FDH), EC 1.2.1.2
   Formate + NAD+ -> CO2 + NADH  (cytoplasm)
   Genes: KP1_RS13670 or KP1_RS13680 or KP1_RS13685 or KP1_RS13675 or KP1_RS13470 or KP1_RS00225 or KP1_RS00220 or KP1_RS00210 or KP1_RS00215 or KP1_RS00230

13. formamidase (FORAMD), EC 3.5.1.49
   Formamide + H2O -> Formate + Ammonium  (cytoplasm)

14. Glycolaldehyde Dehydrogenase (GCALDD), EC 1.2.1.21
   glycolaldehyde + H2O + NAD+ -> glycolate + 2 H+ + NADH  (cytoplasm)
   Genes: KP1_RS11725

15. Glycoaldehyde:CO2 ligase (GCALDL), EC 4.1.1.40
   CO2 + glycolaldehyde -> H+ + 3-hydroxypyruvate  (cytoplasm)
   Genes: KP1_RS12535 or WP_002882947.1 or KP1_RS21455 or KP1_RS00470 or WP_004143067.1 or WP_014906953.1 or KP1_RS11955

16. lacaldehyde reductase (S-propane-1,2-diol forming) (LCARS), EC 1.1.1.77
   H+ + (S)-lactaldehyde + NADH <-> (S)-propane-1,2-diol + NAD+  (cytoplasm)
   Genes: WP_012737099.1 or KP1_RS20675 or WP_004149581.1 or WP_004149581.1 or WP_012737099.1 or KP1_RS20675

17. Phosphoglycolate Phosphatase (PGLYCP), EC 3.1.3.18
   2-phosphonatoglycolate(3-) + H2O -> glycolate + phosphate  (cytoplasm)
   Genes: KP1_RS23695 or WP_004188345.1

18. (R,R)-tartrate carboxy-lyase (D-glycerate-forming), irreversible (TARCGLYLi)
   H+ + L-tartrate -> CO2 + D-glycerate  (cytoplasm)
   Genes: (KP1_RS09420 or KP1_RS10745) and (KP1_RS09420 or KP1_RS10745)

19. L(+)-tartrate dehydratase (TARTD), EC 4.2.1.32
   L-tartrate -> H2O + Oxaloacetate  (cytoplasm)
   Genes: KP1_RS23095 or KP1_RS23100

20. tartrate dehydrogenase (TARTRDH), EC 1.1.1.93
   NAD+ + L-tartrate <-> H+ + NADH + Oxaloglycolate  (cytoplasm)
   Genes: ((KP1_RS09420 or KP1_RS10745) and (KP1_RS10745 or KP1_RS09420)) or KP1_RS10745 or WP_002901724.1 or WP_014907872.1 or KP1_RS09420

21. meso-Tartaric acid:NAD+ oxidoreductase (TARTRDH2), EC 1.1.1.93
   NAD+ + meso-Tartrate <-> H+ + NADH + Oxaloglycolate  (cytoplasm)
   Genes: ((KP1_RS09420 or KP1_RS10745) and (KP1_RS10745 or KP1_RS09420)) or KP1_RS10745 or WP_002901724.1 or WP_014907872.1 or KP1_RS09420